# Cardiolipin Biosynthesis CL(16:0/a-17:0/i-20:0/22:0) (SMP0208481)

Organism: Homo sapiens
Category: Metabolite Pathway / Metabolic

## Summary
Cardiolipin (CL) is an important component of the inner mitochondrial membrane where it constitutes about 20% of the total lipid composition. It is essential for the optimal function of numerous enzymes that are involved in mitochondrial energy metabolism (Wikipedia). Cardiolipin biosynthesis occurs mainly in the mitochondria, but there also exists an alternative synthesis route for CDP-diacylglycerol that takes place in the endoplasmic reticulum. This second route may supplement this pathway. All membrane-localized enzymes are coloured dark green in the image. First, dihydroxyacetone phosphate (or glycerone phosphate) from glycolysis is used by the cytosolic enzyme glycerol-3-phosphate dehydrogenase [NAD(+)] to synthesize sn-glycerol 3-phosphate. Second, the mitochondrial outer membrane enzyme glycerol-3-phosphate acyltransferase esterifies an acyl-group to the sn-1 position of sn-glycerol 3-phosphate to form 1-acyl-sn-glycerol 3-phosphate (lysophosphatidic acid or LPA). Third, the enzyme 1-acyl-sn-glycerol-3-phosphate acyltransferase converts LPA into phosphatidic acid (PA or 1,2-diacyl-sn-glycerol 3-phosphate) by esterifying an acyl-group to the sn-2 position of the glycerol backbone. PA is then transferred to the inner mitochondrial membrane to continue cardiolipin synthesis. Fourth, magnesium-dependent phosphatidate cytidylyltransferase catalyzes the conversion of PA into CDP-diacylglycerol. Fifth, CDP-diacylglycerol--glycerol-3-phosphate 3-phosphatidyltransferase synthesizes phosphatidylglycerophosphate (PGP). Sixth, phosphatidylglycerophosphatase and protein-tyrosine phosphatase dephosphorylates PGP to form phosphatidylglycerol (PG). Last, cardiolipin synthase catalyzes the synthesis of cardiolipin by transferring a phosphatidyl group from a second CDP-diacylglycerol to PG. It requires a divalent metal cation cofactor.

## References
PMID 16678169, PMID 21173190, PMID 22409430, PMID 16460752, PMID 24549054, PMID 7772607, PMID 14702039, PMID 17974005